Cardiolipin Biosynthesis CL(i-13:0/a-13:0/i-21:0/i-22:0)[rac] (SMP0409127)

Organism: Mus musculus
Category: Metabolite Pathway / Metabolic

Description:
Cardiolipin (CL) is an important component of the inner mitochondrial membrane where it constitutes about 20% of the total lipid composition. It is essential for the optimal function of numerous enzymes that are involved in mitochondrial energy metabolism (Wikipedia). Cardiolipin biosynthesis occurs mainly in the mitochondria, but there also exists an alternative synthesis route for CDP-diacylglycerol that takes place in the endoplasmic reticulum. This second route may supplement this pathway. All membrane-localized enzymes are coloured dark green in the image. First, dihydroxyacetone phosphate (or glycerone phosphate) from glycolysis is used by the cytosolic enzyme glycerol-3-phosphate dehydrogenase [NAD(+)] to synthesize sn-glycerol 3-phosphate. Second, the mitochondrial outer membrane enzyme glycerol-3-phosphate acyltransferase esterifies an acyl-group to the sn-1 position of sn-glycerol 3-phosphate to form 1-acyl-sn-glycerol 3-phosphate (lysophosphatidic acid or LPA). Third, the enzyme 1-acyl-sn-glycerol-3-phosphate acyltransferase converts LPA into phosphatidic acid (PA or 1,2-diacyl-sn-glycerol 3-phosphate) by esterifying an acyl-group to the sn-2 position of the glycerol backbone. PA is then transferred to the inner mitochondrial membrane to continue cardiolipin synthesis. Fourth, magnesium-dependent phosphatidate cytidylyltransferase catalyzes the conversion of PA into CDP-diacylglycerol. Fifth, CDP-diacylglycerol--glycerol-3-phosphate 3-phosphatidyltransferase synthesizes phosphatidylglycerophosphate (PGP). Sixth, phosphatidylglycerophosphatase and protein-tyrosine phosphatase dephosphorylates PGP to form phosphatidylglycerol (PG). Last, cardiolipin synthase catalyzes the synthesis of cardiolipin by transferring a phosphatidyl group from a second CDP-diacylglycerol to PG. It requires a divalent metal cation cofactor.

Proteins:
Glycerol-3-phosphate dehydrogenase [NAD(+)], cytoplasmic (Gpd1, P13707); Glycerol-3-phosphate dehydrogenase [NAD(+)], cytoplasmic (Gpd1, Q5DTS5); 1-Acyl-sn-glycerol-3-phosphate acyltransferase epsilon (Agpat5, Q9D1E8); 1-acyl-sn-glycerol-3-phosphate acyltransferase epsilon (Agpat5, Q8CGN6); Phosphatidate cytidylyltransferase 2 (Cds2, Q99L43); Phosphatidate cytidylyltransferase 2 (Cds2, Q6NSU1); CDP-diacylglycerol--glycerol-3-phosphate 3-phosphatidyltransferase, mitochondrial (Pgs1, Q8BHF7); CDP-diacylglycerol--glycerol-3-phosphate 3-phosphatidyltransferase, mitochondrial (Pgs1, Q8R4R7); Phosphatidylglycerophosphatase and protein-tyrosine phosphatase 1 (Ptpmt1, Q66GT5); Phosphatidylglycerophosphatase and protein-tyrosine phosphatase 1 (Ptpmt1, Q9D622); Glycerol-3-phosphate acyltransferase; Cardiolipin synthase

Genes in the diagram:
Gpam, Crls1

Metabolites:
Anteisotridecanoyl-CoA; CDP-DG(i-13:0/a-13:0); CDP-DG(i-21:0/i-22:0); Coenzyme A; Cytidine monophosphate; Cytidine triphosphate; Dihydroxyacetone phosphate; Glycerol 3-phosphate; Hydrogen Ion; Isotridecanoyl-CoA; LysoPA(i-13:0/0:0); NAD; NADH; PA(i-13:0/a-13:0); PG(16:0/16:0); PGP(i-13:0/a-13:0); Phosphate; Pyrophosphate; Water

Reactions among these elements:
1. Dihydroxyacetone phosphate + NADH => Glycerol 3-phosphate + NAD; enzyme: Glycerol-3-phosphate dehydrogenase [NAD(+)], cytoplasmic (Gpd1)
2. Isotridecanoyl-CoA + Glycerol 3-phosphate => Coenzyme A + LysoPA(i-13:0/0:0); enzyme: Glycerol-3-phosphate acyltransferase
3. LysoPA(i-13:0/0:0) + Anteisotridecanoyl-CoA => PA(i-13:0/a-13:0) + Coenzyme A; enzyme: 1-Acyl-sn-glycerol-3-phosphate acyltransferase epsilon
4. Cytidine triphosphate + PA(i-13:0/a-13:0) => Pyrophosphate + CDP-DG(i-13:0/a-13:0); enzyme: Phosphatidate cytidylyltransferase 2
5. CDP-DG(i-13:0/a-13:0) + Glycerol 3-phosphate => PGP(i-13:0/a-13:0) + Cytidine monophosphate; enzyme: CDP-diacylglycerol--glycerol-3-phosphate 3-phosphatidyltransferase, mitochondrial

References:
PMID 3027100, PMID 3755721, PMID 3015943, PMID 1721057, PMID 16682971, PMID 16141072